# Mismatch repair - Acidovorax carolinensis P3
KEGG pathway acis03430
Organism: Acidovorax carolinensis P3 (Prokaryotes > Bacteria > Betaproteobacteria > Acidovorax)
Genes are placed on KEGG's reference pathway by orthology. The organism may not use every step.
Class: Genetic Information Processing > Replication and repair

[Genes]
* CBP35_04320: DNA helicase II [K03657; EC 5.6.2.4]
* CBP35_08895: hypothetical protein [K03657; EC 5.6.2.4]
* CBP35_19530: hypothetical protein [K03657; EC 5.6.2.4]
* CBP35_10055: exodeoxyribonuclease I [K01141; EC 3.1.11.1]
* CBP35_09825: exodeoxyribonuclease VII large subunit [K03601; EC 3.1.11.6]
* CBP35_12790: exodeoxyribonuclease VII small subunit [K03602; EC 3.1.11.6]
* CBP35_04070: single-stranded-DNA-specific exonuclease RecJ [K07462; EC 3.1.-.-]
* CBP35_19590: single-stranded-DNA-specific exonuclease RecJ [K07462; EC 3.1.-.-]
* CBP35_21325: single-stranded DNA-binding protein [K03111]
* CBP35_18940: DNA polymerase III subunit beta [K02338; EC 2.7.7.7]
* CBP35_01070: DNA polymerase III subunit delta [K02340; EC 2.7.7.7]
* CBP35_08005: DNA polymerase III subunit delta' [K02341; EC 2.7.7.7]
* CBP35_02750: DNA polymerase III subunit epsilon [K02342; EC 2.7.7.7]
* CBP35_18860: DNA polymerase III subunit epsilon [K02342; EC 2.7.7.7]
* CBP35_19680: hypothetical protein [K02342; EC 2.7.7.7]
* CBP35_09885: DNA polymerase III subunit chi [K02339; EC 2.7.7.7]
* ligA (CBP35_09710): DNA ligase (NAD(+)) LigA [K01972; EC 6.5.1.2]
* CBP35_13480: restriction endonuclease subunit M [K06223; EC 2.1.1.72]
